Cardiolipin Biosynthesis CL(15:1(9Z)/15:1(9Z)/16:0/22:0) (SMP0011379, PW012237)

Organism: Saccharomyces cerevisiae
Category: Metabolic

Description:
The biosynthesis of cardiolipin (CL) begins in the endoplasmic reticulum. Glycerone phosphate interacts with an NADPH resulting in the release of NADP and glycerol 3-phosphate. Glycerol 3-phosphate reacts with glycerol-3-phosphate O-acyltransferase resulting in the release of 1-acyl-sn-glycerol 3-phosphate (lysophosphatidic acid or LysoPA). The resulting compound reacts with an acyl-CoA via lysophosphatidate acyltransferase, resulting in the release of a phosphatidic acid (PA or 1,2-diacyl-sn-glycerol 3-phosphate). Phosphatidic acid is transported to the mitochondrial outer membrane. Once in, it gets transported into the mitochondrial inner membrane. The phosphatidic acid reacts with cytidine triphosphate through a phosphatidate cytidyltransferase resulting in the release of a CDP-diacylglycerol (CDP-DG). The resulting compound reacts with a glycerol 3-phosphate through a CDP-diacylglycerol-glycerol-3-phosphate 3-phosphatidyltransferase resulting in the release of cytidine monophosphate and phosphatidylglycerophosphate (PGP). PGP reacts with phosphatidylglycerophosphatase GEP4 resulting in the release of phosphatidylglycerol (PG). PG reacts with a CDP-DG through a cardiolipin synthase resulting in the release of CL and cytidine monophosphate. Cardiolipin remodelling begins with the removal of an acyl chain to form 1-monolysocardiolipin (1-MLCL) via the lipase Cld1p. This is followed by the enzyme Taz1p transferring an acyl chain from a phospholipid (e.g. phosphatidylcholine) to reform cardiolipin.

Reactions and transport:
1. Hydrogen Ion + Glycerone phosphate + NADPH => NADP + Glycerol 3-phosphate
2. (2E)-Hexadecenoyl-CoA + Glycerol 3-phosphate => Coenzyme A + 1-palmitoylglycerol 3-phosphate; enzyme: Glycerol-3-phosphate O-acyltransferase (GPT2, SCT1)
3. Palmityl-CoA + 1-palmitoylglycerol 3-phosphate => Coenzyme A + PA(15:1(9Z)/15:1(9Z)); enzyme: oleoyl-CoA: lysophosphatidate acyltransferase (LOA1, ALE1, TGL4, SLC1, TGL5)
4. Transport: PA(15:1(9Z)/15:1(9Z)) [Mitochondrial Outer Membrane] => PA(15:1(9Z)/15:1(9Z)) [Inner Membrane]; transporter: Ups1/Mdm35p heterodimer (UPS1, MDM35)
5. Transport: PA(15:1(9Z)/15:1(9Z)) [Endoplasmic Reticulum] => PA(15:1(9Z)/15:1(9Z)) [Mitochondrial Outer Membrane]; transporter: ERMES COMPLEX (MMM1, MDM12, MDM10, MDM34)
6. Cytidine triphosphate + Hydrogen Ion + PA(15:1(9Z)/15:1(9Z)) => CDP-DG(15:1(9Z)/15:1(9Z)) + Pyrophosphate; enzyme: Phosphatidate cytidylyltransferase (CDS1, TAM41); EC 2.7.7.41
7. CDP-DG(15:1(9Z)/15:1(9Z)) + Glycerol 3-phosphate => PGP(15:1(9Z)/15:1(9Z)) + Cytidine monophosphate + Hydrogen Ion; enzyme: CDP-diacylglycerol--glycerol-3-phosphate 3-phosphatidyltransferase (PGS1); EC 2.7.8.5
8. PGP(15:1(9Z)/15:1(9Z)) + Water => PG(15:1(9Z)/15:1(9Z)) + Phosphate; enzyme: Phosphatidylglycerophosphatase GEP4, mitochondrial (GEP4); EC 3.1.3.27
9. PG(15:1(9Z)/15:1(9Z)) + CDP-DG(16:0/22:0) => Cytidine monophosphate + Hydrogen Ion + CL(15:1(9Z)/15:1(9Z)/16:0/22:0); enzyme: Cardiolipin synthase (CMP-forming) (CRD1); EC 2.7.8.41
10. CL(15:1(9Z)/15:1(9Z)/16:0/22:0) => CL(15:1(9Z)/15:1(9Z)/16:0/22:0) (the change is not specified)
11. CL(15:1(9Z)/15:1(9Z)/16:0/22:0) => 1-MLCL(0:0/15:1(9Z)/15:1(9Z)/16:0); enzyme: lipase Cldp1 (CENPK1137D_3078)
12. 1-MLCL(0:0/15:1(9Z)/15:1(9Z)/16:0) => 2-MLCL(15:1(9Z)/15:1(9Z)/16:0/0:0)
13. 2-MLCL(15:1(9Z)/15:1(9Z)/16:0/0:0) => 2-MLCL(15:1(9Z)/15:1(9Z)/16:0/0:0) (the change is not specified)
14. 2-MLCL(15:1(9Z)/15:1(9Z)/16:0/0:0) => CL(15:1(9Z)/15:1(9Z)/16:0/22:0); enzyme: transacylase Taz1p (CENPK1137D_1833)

Proteins:
Glycerol-3-phosphate O-acyltransferase 2 (GPT2, P36148); Glycerol-3-phosphate O-acyltransferase 1 (SCT1, P32784); acyl-CoA:lyso-phospholipid acyltransferase (ALE1, Q08548); Probable 1-acyl-sn-glycerol-3-phosphate acyltransferase (SLC1, P33333); Lipase 4 (TGL4, P36165); Lysophosphatidic acid:oleoyl-CoA acyltransferase 1 (LOA1, Q06508); Lipase 5 (TGL5, Q12043); CDP-diacylglycerol--glycerol-3-phosphate 3-phosphatidyltransferase (PGS1, P25578); Phosphatidate cytidylyltransferase, mitochondrial (TAM41, P53230); Phosphatidylglycerophosphatase GEP4, mitochondrial (GEP4, P38812); Protein UPS1, mitochondrial (UPS1, Q05776); Mitochondrial distribution and morphology protein 34 (MDM34, P53083); Phosphatidate cytidylyltransferase (CDS1, P38221); Mitochondrial distribution and morphology protein 35 (MDM35, O60200); Maintenance of mitochondrial morphology protein 1 (MMM1, P41800); Mitochondrial distribution and morphology protein 10 (MDM10, P18409); Mitochondrial distribution and morphology protein 12 (MDM12, Q92328); Cardiolipin synthase (CMP-forming) (CRD1, Q07560); lipase Cldp1 (CENPK1137D_3078, N1P9W4); transacylase Taz1p (CENPK1137D_1833, N1NWI7)

Metabolites:
(2E)-Hexadecenoyl-CoA; 1-MLCL(0:0/15:1(9Z)/15:1(9Z)/16:0); 1-palmitoylglycerol 3-phosphate; 2-MLCL(15:1(9Z)/15:1(9Z)/16:0/0:0); CDP-DG(15:1(9Z)/15:1(9Z)); CDP-DG(16:0/22:0); CL(15:1(9Z)/15:1(9Z)/16:0/22:0); Coenzyme A; Cytidine monophosphate; Cytidine triphosphate; Glycerol 3-phosphate; Glycerone phosphate; Hydrogen Ion; NADP; NADPH; PA(15:1(9Z)/15:1(9Z)); PG(15:1(9Z)/15:1(9Z)); PGP(15:1(9Z)/15:1(9Z)); Palmityl-CoA; Phosphate; Pyrophosphate; Water